Aminobenzoate degradation in Vibrio mimicus MB451
Subsystem of 675806.3 (emmamglass/ProbioticsAndWomensHealth), a genome-scale metabolic model of Vibrio mimicus MB451. It holds 6 reactions and 9 genes.
The model file names no subsystems; reactions are grouped by the subsystem or pathway that their identifiers have in BiGG, VMH, KEGG or MetaCyc, so a group may be only a fragment of its pathway.
Identifiers like gag:Glaag_4118 are KEGG genes, often of other species, which seem to stand in for this genome's matching genes.

- Cyanobenzene + 2 H2O <=> Benzoate + NH3 in the cytosol. Nitrile aminohydrolase (EC 3.5.5.1), encoded by gag:Glaag_4118.
- Benzamide + H2O => NH3 + Benzoate in the cytosol. Acylamide aminohydrolase (EC 3.5.1.4), encoded by lagg:B0E33_10030 or vei:Veis_0353.
- Vanillin + H2O + NAD <=> NADH + 2 H+ + Vanillate in the cytosol. vanillin:NAD oxidoreductase (EC 1.2.1.67), encoded by phr:C6569_00880 or pstg:E8M01_18255.
- Vanillate + NADH + O2 + H+ => Formaldehyde + Protocatechuate + H2O + NAD in the cytosol. vanillate:oxygen oxidoreductase (demethylating) (EC 1.14.13.82), encoded by mpq:ABA45_16005 or pfk:PFAS1_24275.
- Benzoyl phosphate + H2O => Phosphate + H+ + Benzoate in the cytosol. Benzoyl phosphate phosphohydrolase (EC 3.6.1.7), encoded by vmi:AL543_16130.
- 4-Hydroxybenzoate + H+ => CO2 + Phenol in the cytosol. 4-Hydroxybenzoate Carboxy-Lyase (Phenol-Forming) (EC 4.1.1.61), encoded by vmi:AL543_07570.